One subsystem of KBase model GCF_000024945.1, a genome-scale metabolic model of Veillonella parvula DSM 2008: 34 reactions and 28 genes.
The model file names no subsystems; reactions are grouped by the subsystem or pathway that their identifiers have in BiGG, VMH, KEGG or MetaCyc, so a group may be only a fragment of its pathway.

- 4 H+ + UroporphyrinogenI <-> 4 CO2 + CoproporphyrinogenI in the cytosol. Uroporphyrinogen I carboxy-lyase (EC 4.1.1.37), encoded by VPAR_RS01080.
- S-Adenosyl-L-methionine + Precorrin 2 <-> S-Adenosyl-homocysteine + H+ + Precorrin 3A in the cytosol. S-Adenosyl-L-methionine:precorrin-4 C20-methyltransferase (EC 2.1.1.130), encoded by VPAR_RS05715.
- S-Adenosyl-L-methionine + Cobalt-precorrin 4 <-> S-Adenosyl-homocysteine + H+ + Cobalt-precorrin 5 in the cytosol. cobalt-precorrin-4 methyltransferase (EC 2.1.1.133), encoded by VPAR_RS05780.
- S-Adenosyl-L-methionine + Precorrin 4 <-> S-Adenosyl-homocysteine + H+ + Precorrin 5 in the cytosol. S-adenosyl-L-methionine:precorrin-4 C11 methyltransferase (EC 2.1.1.133), encoded by VPAR_RS05780.
- S-Adenosyl-L-methionine + Precorrin 3B <-> S-Adenosyl-homocysteine + 2 H+ + Precorrin 4 in the cytosol. S-Adenosyl-L-methionine:precorrin-3B C17-methyltransferase (EC 2.1.1.131), encoded by VPAR_RS05770.
- S-Adenosyl-L-methionine + Cobalt-precorrin 3 <-> S-Adenosyl-homocysteine + Cobalt-precorrin 4 in the cytosol. precorrin-3B C17-methyltransferase (EC 2.1.1.131), encoded by VPAR_RS05770.
- ATP + H+ + Cob(I)yrinate diamide <-> Triphosphate + Adenosyl cobyrinate diamide in the cytosol. ATP:cob(I)yrinic acid-a,c-diamide Cobeta-adenosyltransferase (EC 2.5.1.17), encoded by VPAR_RS05705 and VPAR_RS09395.
- ATP + H+ + Cobinamide <-> Triphosphate + Adenosyl cobinamide in the cytosol. ATP:cobinamide Cobeta-adenosyltransferase (EC 2.5.1.17), encoded by VPAR_RS05705 and VPAR_RS09395.
- ATP + Adenosyl cobinamide <-> ADP + H+ + Adenosyl cobinamide phosphate in the cytosol. Adenosyl cobinamide kinase (EC 2.7.1.156), encoded by VPAR_RS04585.
- ATP + (R)-1-Aminopropan-2-yl phosphate + Adenosylcobyric acid <-> ADP + Phosphate + H+ + Adenosyl cobinamide phosphate in the cytosol. adenosylcobyric acid:(R)-1-aminopropan-2-yl phosphate ligase (EC 6.3.1.10), encoded by VPAR_RS04595.
- GTP + Adenosyl cobinamide phosphate <-> PPi + H+ + Adenosylcobinamide-GDP in the cytosol. Adenosyl cobinamide phosphate guanyltransferase (EC 2.7.7.62), encoded by VPAR_RS04585.
- alpha-Ribazole + Adenosylcobinamide-GDP <-> H+ + GMP + Calomide in the cytosol. Adenosylcobalamin 5'-phosphate synthase (EC 2.7.8.26), encoded by VPAR_RS04600.
- GTP + Adenosyl cobinamide <-> GDP + H+ + Adenosyl cobinamide phosphate in the cytosol. rxn04413 (EC 2.7.1.156), encoded by VPAR_RS04585.
- ATP + 1-Aminopropan-2-ol + Adenosylcobyric acid <-> ADP + Phosphate + H+ + Adenosyl cobinamide in the cytosol. adenosylcobyric acid:(R)-1-aminopropan-2-ol ligase (ADP-forming) (EC 6.3.1.10), encoded by VPAR_RS04595.
- 4 H2O + 4 ATP + 4 L-Glutamine + Adenosyl cobyrinate diamide <-> 4 ADP + 4 Phosphate + 4 L-Glutamate + 4 H+ + Adenosylcobyric acid in the cytosol. adenosylcobyric acid synthase (glutamine-hydrolysing) (EC 6.3.5.10), encoded by VPAR_RS04590.
- ATP + L-Glutamate + tRNA-Glu -> PPi + AMP + H+ + L-Glutamyl-tRNA-Glu in the cytosol. L-Glutamate:tRNA(Glu) ligase (AMP-forming) (EC 6.1.1.17, 6.1.1.24), encoded by VPAR_RS05140.
- NADPH + H+ + L-Glutamyl-tRNA-Glu <-> NADP + L-Glutamate1-semialdehyde + tRNA-Glu in the cytosol. L-glutamate-semialdehyde: NADP+ oxidoreductase(L-glutamyl-tRNA(Glu)-forming) (EC 1.2.1.70), encoded by VPAR_RS07235.
- 5-Aminolevulinate <-> L-Glutamate1-semialdehyde in the cytosol. (S)-4-Amino-5-oxopentanoate 4,5-aminomutase (EC 5.4.3.8), encoded by VPAR_RS07215.
- 2 5-Aminolevulinate -> 2 H2O + H+ + Porphobilinogen in the cytosol. 5-aminolevulinate hydro-lyase (adding 5-aminolevulinate and cyclizing; porphobilinogen-forming) (EC 4.2.1.24), encoded by VPAR_RS07220.
- H2O + 4 Porphobilinogen -> 4 NH3 + Hydroxymethylbilane in the cytosol. porphobilinogen:(4-[2-carboxyethyl]-3-[carboxymethyl]pyrrol-2-yl)methyltransferase (hydrolysing) (EC 2.5.1.61, 4.3.1.8), encoded by VPAR_RS07230.
- Hydroxymethylbilane <-> H2O + UroporphyrinogenIII in the cytosol. Hydroxymethylbilane hydro-lyase(cyclizing) (EC 4.2.1.75), encoded by VPAR_RS07225.
- 4 H+ + UroporphyrinogenIII <-> 4 CO2 + CoproporphyrinogenIII in the cytosol. Uroporphyrinogen-III carboxy-lyase (EC 4.1.1.37), encoded by VPAR_RS01080.
- O2 + 2 H+ + CoproporphyrinogenIII <-> 2 H2O + 2 CO2 + ProtoporphyrinogenIX in the cytosol. Coproporphyrinogen:oxygen oxidoreductase(decarboxylating) (EC 1.3.3.3), encoded by VPAR_RS04450.
- 3 O2 + 2 ProtoporphyrinogenIX <-> 6 H2O + 2 Protoporphyrin in the cytosol. Protoporphyrinogen-IX:oxygen oxidoreductase (EC 1.3.3.4), encoded by VPAR_RS01090.
- Protoporphyrin + Fe2+ <-> Heme + 2 H+ in the cytosol. protoheme ferro-lyase (protoporphyrin-forming) (EC 4.99.1.1), encoded by VPAR_RS01085.
- H+ + L-Threonine phosphate -> CO2 + (R)-1-Aminopropan-2-yl phosphate in the cytosol. L-threonine-O-3-phosphate carboxy-lyase (EC 4.1.1.81), encoded by VPAR_RS04610.
- 2 H+ + Cobalt-precorrin 8 <-> Cobyrinate in the cytosol. precorrin-8X methylmutase (EC 5.4.1.2, 5.4.99.60), encoded by VPAR_RS05760.
- Nicotinate ribonucleotide + Dimethylbenzimidazole <-> H+ + Niacin + alpha-Ribazole 5'-phosphate in the cytosol. Nicotinate-nucleotide:dimethylbenzimidazole phospho-D-ribosyltransferase (EC 2.4.2.21), encoded by VPAR_RS07430 and VPAR_RS07425 and VPAR_RS08200.
- H2O + alpha-Ribazole 5'-phosphate -> Phosphate + alpha-Ribazole in the cytosol. alpha-ribazole 5-phosphate phosphatase (EC 3.1.3.73), no gene assigned.
- 2 H+ + Siroheme <-> Sirohydrochlorin + Fe2+ in the cytosol. S-Adenosyl-L-methionine:uroporphyrin-III C-methyltransferase (EC 4.99.1.4), encoded by VPAR_RS05740 and VPAR_RS05720.
- Co2+ + Sirohydrochlorin <-> 2 H+ + Cobalt-precorrin 2 in the cytosol. sirohydrochlorin cobalt-lyase (EC 4.99.1.3), encoded by VPAR_RS05740 and VPAR_RS05725 and VPAR_RS05720.
- O2 + 4 H+ + 4 Fe2+ <-> 2 H2O + 4 fe3 in the cytosol. Fe(II):oxygen oxidoreductase (EC 1.16.3.1), encoded by VPAR_RS00715.
- 3 H+ + Precorrin 8 <-> Hydrogenobyrinate in the cytosol. Precorrin 8X 11,12-methylmutase (EC 5.4.1.2, 5.4.99.61), encoded by VPAR_RS05760.
- NAD + Precorrin 2 -> NADH + 2 H+ + Sirohydrochlorin in the cytosol. S-Adenosyl-L-methionine:uroporphyrin-III C-methyltransferase (EC 1.3.1.76), no gene assigned.

Genes: VPAR_RS01080, VPAR_RS05780, VPAR_RS04595, VPAR_RS05715, VPAR_RS07230, VPAR_RS07225, VPAR_RS05705, VPAR_RS09395, VPAR_RS05140, VPAR_RS07220, VPAR_RS04610, VPAR_RS04585, VPAR_RS07215, VPAR_RS04590, VPAR_RS05760, VPAR_RS05740, VPAR_RS05725, VPAR_RS05720, VPAR_RS04450, VPAR_RS04600, VPAR_RS01090, VPAR_RS05770, VPAR_RS00715, VPAR_RS07430, VPAR_RS07425, VPAR_RS08200, VPAR_RS07235, VPAR_RS01085

Subsystem: Porphyrin and chlorophyll metabolism